AGORA2 Lactobacillus reuteri 100 23: Lysine metabolism
Organism: Lactobacillus reuteri 100 23
11 reactions and 16 genes.
Reactions are grouped by the subsystem they have in other AGORA2 strains.

1. Lysine biosynthesis AAA pathway 2/AcetylCoA to Lysine
   N2-Acetyl-L-aminoadipyl-delta-phosphate + NADPH -> N2-Acetyl-L-aminoadipate semialdehyde + NADP+ + phosphate  (cytoplasm)
   Genes: WP_003666795.1 or LREU23DRAFT_RS10755

2. N2-(D-1-carboxylethyl)-L-lysine:NADP+ oxidoreductase (L-lysine-forming)
   H2O + Lysopine + NADP+ <-> H+ + L-lysine + NADPH + Pyruvate  (cytoplasm)
   Genes: WP_003665284.1 or LREU23DRAFT_RS05755 or WP_003666358.1 or LREU23DRAFT_RS09325

3. lysine decarboxylase, EC 4.1.1.18
   H+ + L-lysine -> 1,5-Diaminopentane + CO2  (cytoplasm)
   Genes: WP_003664512.1

4. 4-hydroxy-tetrahydrodipicolinate synthase
   L-Aspartate 4-semialdehyde + Pyruvate <-> 4-hydroxy-tetrahydrodipicolinate + H2O + H+  (cytoplasm)
   Genes: 349123.6.2101.peg

5. 4-hydroxy-tetrahydrodipicolinate reductase
   4-hydroxy-tetrahydrodipicolinate + H+ + NADH <-> H2O + NAD+ + 2,3,4,5-Tetrahydrodipicolinate  (cytoplasm)
   Genes: 349123.6.2102.peg

6. L,L-diaminopimelate aminotransferase (irreversible)
   L-glutamate + H2O + H+ + 2,3,4,5-Tetrahydrodipicolinate -> LL-2,6-Diaminoheptanedioate + 2-Oxoglutarate  (cytoplasm)
   Genes: 349123.6.2099.peg

7. diaminopimelate epimerase, EC 5.1.1.7
   LL-2,6-Diaminoheptanedioate <-> meso-2,6-Diaminoheptanedioate  (cytoplasm)
   Genes: WP_003666787.1 or LREU23DRAFT_RS10715

8. diaminopimelate decarboxylase, EC 4.1.1.20
   meso-2,6-Diaminoheptanedioate + H+ -> CO2 + L-lysine  (cytoplasm)
   Genes: 349123.6.687_21.peg

9. 2-Aminoadipate Transaminase, Irreversible, EC 2.6.1.39
   L-2-aminoadipate(1-) + 2-Oxoglutarate <-> 2-oxoadipate(2-) + L-glutamate  (cytoplasm)
   Genes: LREU23DRAFT_RS09160

10. Acetyl-L,L-diaminopimelate aminotransferase, EC 2.6.1.-
   2-Oxoglutarate + N6-Acetyl-LL-2,6-diaminoheptanedioate <-> N Acetyl L 2 amino 6 oxopimelate + L-glutamate  (cytoplasm)
   Genes: 349123.6.2100.peg

11. N-acetyl-L,L-diaminopimelate deacetylase irreversible
   H2O + N6-Acetyl-LL-2,6-diaminoheptanedioate -> LL-2,6-Diaminoheptanedioate + Acetate  (cytoplasm)
   Genes: 349123.6.2096_17.peg